One subsystem of 355276.3 (emmamglass/PATHGENN), a genome-scale metabolic model of Leptospira borgpetersenii serovar Hardjo-bovis str. L550: 11 reactions and 9 genes.
The model file names no subsystems; reactions are grouped by the subsystem or pathway that their identifiers have in BiGG, VMH, KEGG or MetaCyc, so a group may be only a fragment of its pathway.
The model names genes by KEGG entries, such as arn:CGK93_10245. These are probably homologs, not this organism's own genes.

1. GTP 7,8-8,9-dihydrolase (diphosphate-forming), EC 3.5.4.25
   3 H2O + GTP => Formate + 2,5-Diamino-6-(5'-phosphoribosylamino)-4-pyrimidineone + PPi + 3 H+  (cytosol)
   Genes: arn:CGK93_10245 or lbj:LBJ_2150

2. 2,5-Diamino-6-(5-Phospho-D-Ribitylamino)Pyrimidin-4(3H)-One:Nad+ 1'-Oxidoreductase, EC 1.1.1.302
   NADH + H+ + 2,5-Diamino-6-(5'-phosphoribosylamino)-4-pyrimidineone <=> 2,5-diamino-6-ribitylamino-4(3H)-pyrimidinone 5'-phosphate + NAD  (cytosol)
   Genes: lbl:LBL_2837

3. 2,5-Diamino-6-(5-Phospho-D-Ribitylamino)Pyrimidin-4(3H)-One:Nadp+ 1'-Oxidoreductase, EC 1.1.1.302
   NADPH + H+ + 2,5-Diamino-6-(5'-phosphoribosylamino)-4-pyrimidineone <=> NADP + 2,5-diamino-6-ribitylamino-4(3H)-pyrimidinone 5'-phosphate  (cytosol)
   Genes: lbl:LBL_2837

4. 2,5-Diamino-6-hydroxy-4-(5-phosphoribosylamino)-pyrimidine 2-aminohydrolase, EC 3.5.4.26
   H2O + H+ + 2,5-Diamino-6-(5'-phosphoribosylamino)-4-pyrimidineone => 5-Amino-6--5-phosphoribosylaminouracil + NH3  (cytosol)
   Genes: lbl:LBL_2146

5. 5-Amino-6-(5-Phosphoribitylamino)Uracil:Nadp+ 1'-Oxidoreductase, EC 1.1.1.193
   5-Amino-6--5-phosphoribitylaminouracil + NADP <=> NADPH + H+ + 5-Amino-6--5-phosphoribosylaminouracil  (cytosol)
   Genes: lbl:LBL_2146

6. 5-amino-6-(5-phosphoribitylamino)uracil phosphatase, EC 3.1.3.-, 3.1.3.104
   H2O + 5-Amino-6--5-phosphoribitylaminouracil => Phosphate + 4--1-D-Ribitylamino-5-aminouracil  (cytosol)
   Genes: bag:Bcoa_0368

7. 5-amino-6-(D-ribitylamino)uracil butanedionetransferase, EC 2.5.1.78
   4--1-D-Ribitylamino-5-aminouracil + 3-4-dihydroxy-2-butanone4-phosphate => 6-7-Dimethyl-8--1-D-ribityllumazine + 2 H2O + Phosphate + H+  (cytosol)
   Genes: lbj:LBJ_2504

8. 6,7-Dimethyl-8-(1-D-ribityl)lumazine:6,7-dimethyl-8-(1-D-ribityl), EC 2.5.1.9
   H+ + 2 6-7-Dimethyl-8--1-D-ribityllumazine => Riboflavin + 4--1-D-Ribitylamino-5-aminouracil  (cytosol)
   Genes: lbj:LBJ_2151

9. ATP:riboflavin 5'-phosphotransferase, EC 2.7.1.26
   Riboflavin + ATP <=> ADP + FMN  (cytosol)
   Genes: lbj:LBJ_0645 or sbr:SY1_23010

10. ATP:FMN adenylyltransferase, EC 2.7.7.2
   ATP + FMN => PPi + FAD  (cytosol)
   Genes: lbj:LBJ_0645 or sbr:SY1_23010

11. 3,4-Dihydroxy-2-butanone 4-phosphate synthase, EC 4.1.99.12
   D-Ribulose5-phosphate => Formate + H+ + 3-4-dihydroxy-2-butanone4-phosphate  (cytosol)
   Genes: lbj:LBJ_2150

Subsystem: Riboflavin metabolism